The Consensus Genome-Scale Metabolic Model of Yeast (SysBioChalmers/overflow): Sphingoglycolipid metabolism (part 1 of 2)
Organism: Saccharomyces cerevisiae S288C
180 reactions and 6 genes.

1. IPC synthase (PI (1-16:0, 2-16:1) ceramide-1 (C24)), EC 2.-.-.-
   0.0541104 prot_P36107 [cytoplasm] + 0.0305125 prot_Q06346 [cytoplasm] + ceramide-1 (C24) [Golgi] + 1-phosphatidyl-1D-myo-inositol (1-16:0, 2-16:1) [Golgi membrane] -> inositol-P-ceramide A (C24) [Golgi] + diglyceride (1-16:0, 2-16:1) [Golgi membrane]
   Genes: KEI1 [YDR367W] and AUR1 [YKL004W]
   Evidence: PMID 18296751, 9092515

2. MIPC synthase, EC 2.-.-.-, 2.4.-.-
   0.452843 prot_P35206 [cytoplasm] + 0.44228 prot_P38287 [cytoplasm] + GDP-alpha-D-mannose [Golgi] + inositol-P-ceramide A (C24) [Golgi] -> GDP [Golgi] + H+ [Golgi] + mannosylinositol phosphorylceramide A (C24) [Golgi]
   Genes: CSG2 [YBR036C] and CSH1 [YBR161W]
   Evidence: PMID 12954640, 18296751
   Note: model.S(604,597) curated (PR #222)

3. inositolphosphotransferase (PI (1-16:0, 2-16:1) MIPC-A (C24)), EC 2.-.-.-
   3.08838 prot_P38954 [cytoplasm] + mannosylinositol phosphorylceramide A (C24) [Golgi] + 1-phosphatidyl-1D-myo-inositol (1-16:0, 2-16:1) [Golgi membrane] -> inositol phosphomannosylinositol phosphoceramide A (C24) [Golgi] + diglyceride (1-16:0, 2-16:1) [Golgi membrane]
   Genes: IPT1 [YDR072C]
   Evidence: PMID 18296751, 9368028

4. inositolphosphotransferase (PI (1-16:1, 2-16:1) MIPC-A (C24)), EC 2.-.-.-
   3.08838 prot_P38954 [cytoplasm] + mannosylinositol phosphorylceramide A (C24) [Golgi] + 1-phosphatidyl-1D-myo-inositol (1-16:1, 2-16:1) [Golgi membrane] -> inositol phosphomannosylinositol phosphoceramide A (C24) [Golgi] + diglyceride (1-16:1, 2-16:1) [Golgi membrane]
   Genes: IPT1 [YDR072C]
   Evidence: PMID 18296751, 9368028

5. inositolphosphotransferase (PI (1-18:0, 2-16:1) MIPC-A (C24)), EC 2.-.-.-
   3.08838 prot_P38954 [cytoplasm] + mannosylinositol phosphorylceramide A (C24) [Golgi] + 1-phosphatidyl-1D-myo-inositol (1-18:0, 2-16:1) [Golgi membrane] -> inositol phosphomannosylinositol phosphoceramide A (C24) [Golgi] + diglyceride (1-18:0, 2-16:1) [Golgi membrane]
   Genes: IPT1 [YDR072C]
   Evidence: PMID 18296751, 9368028

6. inositolphosphotransferase (PI (1-18:1, 2-16:1) MIPC-A (C24)), EC 2.-.-.-
   3.08838 prot_P38954 [cytoplasm] + mannosylinositol phosphorylceramide A (C24) [Golgi] + 1-phosphatidyl-1D-myo-inositol (1-18:1, 2-16:1) [Golgi membrane] -> inositol phosphomannosylinositol phosphoceramide A (C24) [Golgi] + diglyceride (1-18:1, 2-16:1) [Golgi membrane]
   Genes: IPT1 [YDR072C]
   Evidence: PMID 18296751, 9368028

7. inositolphosphotransferase (PI (1-16:0, 2-18:1) MIPC-A (C24)), EC 2.-.-.-
   3.08838 prot_P38954 [cytoplasm] + mannosylinositol phosphorylceramide A (C24) [Golgi] + 1-phosphatidyl-1D-myo-inositol (1-16:0, 2-18:1) [Golgi membrane] -> inositol phosphomannosylinositol phosphoceramide A (C24) [Golgi] + diglyceride (1-16:0, 2-18:1) [Golgi membrane]
   Genes: IPT1 [YDR072C]
   Evidence: PMID 18296751, 9368028

8. inositolphosphotransferase (PI (1-16:1, 2-18:1) MIPC-A (C24)), EC 2.-.-.-
   3.08838 prot_P38954 [cytoplasm] + mannosylinositol phosphorylceramide A (C24) [Golgi] + 1-phosphatidyl-1D-myo-inositol (1-16:1, 2-18:1) [Golgi membrane] -> inositol phosphomannosylinositol phosphoceramide A (C24) [Golgi] + diglyceride (1-16:1, 2-18:1) [Golgi membrane]
   Genes: IPT1 [YDR072C]
   Evidence: PMID 18296751, 9368028

9. inositolphosphotransferase (PI (1-18:0, 2-18:1) MIPC-A (C24)), EC 2.-.-.-
   3.08838 prot_P38954 [cytoplasm] + mannosylinositol phosphorylceramide A (C24) [Golgi] + 1-phosphatidyl-1D-myo-inositol (1-18:0, 2-18:1) [Golgi membrane] -> inositol phosphomannosylinositol phosphoceramide A (C24) [Golgi] + diglyceride (1-18:0, 2-18:1) [Golgi membrane]
   Genes: IPT1 [YDR072C]
   Evidence: PMID 18296751, 9368028

10. inositolphosphotransferase (PI (1-18:1, 2-18:1) MIPC-A (C24)), EC 2.-.-.-
   3.08838 prot_P38954 [cytoplasm] + mannosylinositol phosphorylceramide A (C24) [Golgi] + 1-phosphatidyl-1D-myo-inositol (1-18:1, 2-18:1) [Golgi membrane] -> inositol phosphomannosylinositol phosphoceramide A (C24) [Golgi] + diglyceride (1-18:1, 2-18:1) [Golgi membrane]
   Genes: IPT1 [YDR072C]
   Evidence: PMID 18296751, 9368028

11. MIPC synthase, EC 2.-.-.-, 2.4.-.-
   0.446525 prot_P33300 [cytoplasm] + 0.452843 prot_P35206 [cytoplasm] + GDP-alpha-D-mannose [Golgi] + inositol-P-ceramide A (C24) [Golgi] -> GDP [Golgi] + H+ [Golgi] + mannosylinositol phosphorylceramide A (C24) [Golgi]
   Genes: CSG2 [YBR036C] and SUR1 [YPL057C]
   Evidence: PMID 12954640, 18296751
   Note: model.S(604,597) curated (PR #222)

12. IPC synthase (PI (1-16:1, 2-16:1) ceramide-1 (C24)), EC 2.-.-.-
   0.0541104 prot_P36107 [cytoplasm] + 0.0305125 prot_Q06346 [cytoplasm] + ceramide-1 (C24) [Golgi] + 1-phosphatidyl-1D-myo-inositol (1-16:1, 2-16:1) [Golgi membrane] -> inositol-P-ceramide A (C24) [Golgi] + diglyceride (1-16:1, 2-16:1) [Golgi membrane]
   Genes: KEI1 [YDR367W] and AUR1 [YKL004W]
   Evidence: PMID 18296751, 9092515

13. IPC synthase (PI (1-18:0, 2-16:1) ceramide-1 (C24)), EC 2.-.-.-
   0.0541104 prot_P36107 [cytoplasm] + 0.0305125 prot_Q06346 [cytoplasm] + ceramide-1 (C24) [Golgi] + 1-phosphatidyl-1D-myo-inositol (1-18:0, 2-16:1) [Golgi membrane] -> inositol-P-ceramide A (C24) [Golgi] + diglyceride (1-18:0, 2-16:1) [Golgi membrane]
   Genes: KEI1 [YDR367W] and AUR1 [YKL004W]
   Evidence: PMID 18296751, 9092515

14. IPC synthase (PI (1-18:1, 2-16:1) ceramide-1 (C24)), EC 2.-.-.-
   0.0541104 prot_P36107 [cytoplasm] + 0.0305125 prot_Q06346 [cytoplasm] + ceramide-1 (C24) [Golgi] + 1-phosphatidyl-1D-myo-inositol (1-18:1, 2-16:1) [Golgi membrane] -> inositol-P-ceramide A (C24) [Golgi] + diglyceride (1-18:1, 2-16:1) [Golgi membrane]
   Genes: KEI1 [YDR367W] and AUR1 [YKL004W]
   Evidence: PMID 18296751, 9092515

15. IPC synthase (PI (1-16:0, 2-18:1) ceramide-1 (C24)), EC 2.-.-.-
   0.0541104 prot_P36107 [cytoplasm] + 0.0305125 prot_Q06346 [cytoplasm] + ceramide-1 (C24) [Golgi] + 1-phosphatidyl-1D-myo-inositol (1-16:0, 2-18:1) [Golgi membrane] -> inositol-P-ceramide A (C24) [Golgi] + diglyceride (1-16:0, 2-18:1) [Golgi membrane]
   Genes: KEI1 [YDR367W] and AUR1 [YKL004W]
   Evidence: PMID 18296751, 9092515

16. IPC synthase (PI (1-16:1, 2-18:1) ceramide-1 (C24)), EC 2.-.-.-
   0.0541104 prot_P36107 [cytoplasm] + 0.0305125 prot_Q06346 [cytoplasm] + ceramide-1 (C24) [Golgi] + 1-phosphatidyl-1D-myo-inositol (1-16:1, 2-18:1) [Golgi membrane] -> inositol-P-ceramide A (C24) [Golgi] + diglyceride (1-16:1, 2-18:1) [Golgi membrane]
   Genes: KEI1 [YDR367W] and AUR1 [YKL004W]
   Evidence: PMID 18296751, 9092515

17. IPC synthase (PI (1-18:0, 2-18:1) ceramide-1 (C24)), EC 2.-.-.-
   0.0541104 prot_P36107 [cytoplasm] + 0.0305125 prot_Q06346 [cytoplasm] + ceramide-1 (C24) [Golgi] + 1-phosphatidyl-1D-myo-inositol (1-18:0, 2-18:1) [Golgi membrane] -> inositol-P-ceramide A (C24) [Golgi] + diglyceride (1-18:0, 2-18:1) [Golgi membrane]
   Genes: KEI1 [YDR367W] and AUR1 [YKL004W]
   Evidence: PMID 18296751, 9092515

18. IPC synthase (PI (1-18:1, 2-18:1) ceramide-1 (C24)), EC 2.-.-.-
   0.0541104 prot_P36107 [cytoplasm] + 0.0305125 prot_Q06346 [cytoplasm] + ceramide-1 (C24) [Golgi] + 1-phosphatidyl-1D-myo-inositol (1-18:1, 2-18:1) [Golgi membrane] -> inositol-P-ceramide A (C24) [Golgi] + diglyceride (1-18:1, 2-18:1) [Golgi membrane]
   Genes: KEI1 [YDR367W] and AUR1 [YKL004W]
   Evidence: PMID 18296751, 9092515

19. IPC synthase (PI (1-16:0, 2-16:1) ceramide-1 (C26)), EC 2.-.-.-
   28.9454 prot_P36107 [cytoplasm] + 16.3221 prot_Q06346 [cytoplasm] + ceramide-1 (C26) [Golgi] + 1-phosphatidyl-1D-myo-inositol (1-16:0, 2-16:1) [Golgi membrane] -> inositol-P-ceramide A (C26) [Golgi] + diglyceride (1-16:0, 2-16:1) [Golgi membrane]
   Genes: KEI1 [YDR367W] and AUR1 [YKL004W]
   Evidence: PMID 18296751, 9092515

20. MIPC synthase, EC 2.-.-.-, 2.4.-.-
   0.452843 prot_P35206 [cytoplasm] + 0.44228 prot_P38287 [cytoplasm] + GDP-alpha-D-mannose [Golgi] + inositol-P-ceramide A (C26) [Golgi] -> GDP [Golgi] + H+ [Golgi] + mannosylinositol phosphorylceramide A (C26) [Golgi]
   Genes: CSG2 [YBR036C] and CSH1 [YBR161W]
   Evidence: PMID 12954640, 18296751
   Note: model.S(604,598) curated (PR #222)

21. inositolphosphotransferase (PI (1-16:0, 2-16:1) MIPC-A (C26)), EC 2.-.-.-
   3.1211 prot_P38954 [cytoplasm] + mannosylinositol phosphorylceramide A (C26) [Golgi] + 1-phosphatidyl-1D-myo-inositol (1-16:0, 2-16:1) [Golgi membrane] -> inositol phosphomannosylinositol phosphoceramide A (C26) [Golgi] + diglyceride (1-16:0, 2-16:1) [Golgi membrane]
   Genes: IPT1 [YDR072C]
   Evidence: PMID 18296751, 9368028

22. inositolphosphotransferase (PI (1-16:1, 2-16:1) MIPC-A (C26)), EC 2.-.-.-
   3.1211 prot_P38954 [cytoplasm] + mannosylinositol phosphorylceramide A (C26) [Golgi] + 1-phosphatidyl-1D-myo-inositol (1-16:1, 2-16:1) [Golgi membrane] -> inositol phosphomannosylinositol phosphoceramide A (C26) [Golgi] + diglyceride (1-16:1, 2-16:1) [Golgi membrane]
   Genes: IPT1 [YDR072C]
   Evidence: PMID 18296751, 9368028

23. inositolphosphotransferase (PI (1-18:0, 2-16:1) MIPC-A (C26)), EC 2.-.-.-
   3.1211 prot_P38954 [cytoplasm] + mannosylinositol phosphorylceramide A (C26) [Golgi] + 1-phosphatidyl-1D-myo-inositol (1-18:0, 2-16:1) [Golgi membrane] -> inositol phosphomannosylinositol phosphoceramide A (C26) [Golgi] + diglyceride (1-18:0, 2-16:1) [Golgi membrane]
   Genes: IPT1 [YDR072C]
   Evidence: PMID 18296751, 9368028

24. inositolphosphotransferase (PI (1-18:1, 2-16:1) MIPC-A (C26)), EC 2.-.-.-
   3.1211 prot_P38954 [cytoplasm] + mannosylinositol phosphorylceramide A (C26) [Golgi] + 1-phosphatidyl-1D-myo-inositol (1-18:1, 2-16:1) [Golgi membrane] -> inositol phosphomannosylinositol phosphoceramide A (C26) [Golgi] + diglyceride (1-18:1, 2-16:1) [Golgi membrane]
   Genes: IPT1 [YDR072C]
   Evidence: PMID 18296751, 9368028

25. inositolphosphotransferase (PI (1-16:0, 2-18:1) MIPC-A (C26)), EC 2.-.-.-
   3.1211 prot_P38954 [cytoplasm] + mannosylinositol phosphorylceramide A (C26) [Golgi] + 1-phosphatidyl-1D-myo-inositol (1-16:0, 2-18:1) [Golgi membrane] -> inositol phosphomannosylinositol phosphoceramide A (C26) [Golgi] + diglyceride (1-16:0, 2-18:1) [Golgi membrane]
   Genes: IPT1 [YDR072C]
   Evidence: PMID 18296751, 9368028

26. inositolphosphotransferase (PI (1-16:1, 2-18:1) MIPC-A (C26)), EC 2.-.-.-
   3.1211 prot_P38954 [cytoplasm] + mannosylinositol phosphorylceramide A (C26) [Golgi] + 1-phosphatidyl-1D-myo-inositol (1-16:1, 2-18:1) [Golgi membrane] -> inositol phosphomannosylinositol phosphoceramide A (C26) [Golgi] + diglyceride (1-16:1, 2-18:1) [Golgi membrane]
   Genes: IPT1 [YDR072C]
   Evidence: PMID 18296751, 9368028

27. inositolphosphotransferase (PI (1-18:0, 2-18:1) MIPC-A (C26)), EC 2.-.-.-
   3.1211 prot_P38954 [cytoplasm] + mannosylinositol phosphorylceramide A (C26) [Golgi] + 1-phosphatidyl-1D-myo-inositol (1-18:0, 2-18:1) [Golgi membrane] -> inositol phosphomannosylinositol phosphoceramide A (C26) [Golgi] + diglyceride (1-18:0, 2-18:1) [Golgi membrane]
   Genes: IPT1 [YDR072C]
   Evidence: PMID 18296751, 9368028

28. inositolphosphotransferase (PI (1-18:1, 2-18:1) MIPC-A (C26)), EC 2.-.-.-
   3.1211 prot_P38954 [cytoplasm] + mannosylinositol phosphorylceramide A (C26) [Golgi] + 1-phosphatidyl-1D-myo-inositol (1-18:1, 2-18:1) [Golgi membrane] -> inositol phosphomannosylinositol phosphoceramide A (C26) [Golgi] + diglyceride (1-18:1, 2-18:1) [Golgi membrane]
   Genes: IPT1 [YDR072C]
   Evidence: PMID 18296751, 9368028

29. MIPC synthase, EC 2.-.-.-, 2.4.-.-
   0.446525 prot_P33300 [cytoplasm] + 0.452843 prot_P35206 [cytoplasm] + GDP-alpha-D-mannose [Golgi] + inositol-P-ceramide A (C26) [Golgi] -> GDP [Golgi] + H+ [Golgi] + mannosylinositol phosphorylceramide A (C26) [Golgi]
   Genes: CSG2 [YBR036C] and SUR1 [YPL057C]
   Evidence: PMID 12954640, 18296751
   Note: model.S(604,598) curated (PR #222)

30. IPC synthase (PI (1-16:1, 2-16:1) ceramide-1 (C26)), EC 2.-.-.-
   28.9454 prot_P36107 [cytoplasm] + 16.3221 prot_Q06346 [cytoplasm] + ceramide-1 (C26) [Golgi] + 1-phosphatidyl-1D-myo-inositol (1-16:1, 2-16:1) [Golgi membrane] -> inositol-P-ceramide A (C26) [Golgi] + diglyceride (1-16:1, 2-16:1) [Golgi membrane]
   Genes: KEI1 [YDR367W] and AUR1 [YKL004W]
   Evidence: PMID 18296751, 9092515

31. IPC synthase (PI (1-18:0, 2-16:1) ceramide-1 (C26)), EC 2.-.-.-
   28.9454 prot_P36107 [cytoplasm] + 16.3221 prot_Q06346 [cytoplasm] + ceramide-1 (C26) [Golgi] + 1-phosphatidyl-1D-myo-inositol (1-18:0, 2-16:1) [Golgi membrane] -> inositol-P-ceramide A (C26) [Golgi] + diglyceride (1-18:0, 2-16:1) [Golgi membrane]
   Genes: KEI1 [YDR367W] and AUR1 [YKL004W]
   Evidence: PMID 18296751, 9092515

32. IPC synthase (PI (1-18:1, 2-16:1) ceramide-1 (C26)), EC 2.-.-.-
   28.9454 prot_P36107 [cytoplasm] + 16.3221 prot_Q06346 [cytoplasm] + ceramide-1 (C26) [Golgi] + 1-phosphatidyl-1D-myo-inositol (1-18:1, 2-16:1) [Golgi membrane] -> inositol-P-ceramide A (C26) [Golgi] + diglyceride (1-18:1, 2-16:1) [Golgi membrane]
   Genes: KEI1 [YDR367W] and AUR1 [YKL004W]
   Evidence: PMID 18296751, 9092515

33. IPC synthase (PI (1-16:0, 2-18:1) ceramide-1 (C26)), EC 2.-.-.-
   28.9454 prot_P36107 [cytoplasm] + 16.3221 prot_Q06346 [cytoplasm] + ceramide-1 (C26) [Golgi] + 1-phosphatidyl-1D-myo-inositol (1-16:0, 2-18:1) [Golgi membrane] -> inositol-P-ceramide A (C26) [Golgi] + diglyceride (1-16:0, 2-18:1) [Golgi membrane]
   Genes: KEI1 [YDR367W] and AUR1 [YKL004W]
   Evidence: PMID 18296751, 9092515

34. IPC synthase (PI (1-16:1, 2-18:1) ceramide-1 (C26)), EC 2.-.-.-
   28.9454 prot_P36107 [cytoplasm] + 16.3221 prot_Q06346 [cytoplasm] + ceramide-1 (C26) [Golgi] + 1-phosphatidyl-1D-myo-inositol (1-16:1, 2-18:1) [Golgi membrane] -> inositol-P-ceramide A (C26) [Golgi] + diglyceride (1-16:1, 2-18:1) [Golgi membrane]
   Genes: KEI1 [YDR367W] and AUR1 [YKL004W]
   Evidence: PMID 18296751, 9092515

35. IPC synthase (PI (1-18:0, 2-18:1) ceramide-1 (C26)), EC 2.-.-.-
   28.9454 prot_P36107 [cytoplasm] + 16.3221 prot_Q06346 [cytoplasm] + ceramide-1 (C26) [Golgi] + 1-phosphatidyl-1D-myo-inositol (1-18:0, 2-18:1) [Golgi membrane] -> inositol-P-ceramide A (C26) [Golgi] + diglyceride (1-18:0, 2-18:1) [Golgi membrane]
   Genes: KEI1 [YDR367W] and AUR1 [YKL004W]
   Evidence: PMID 18296751, 9092515

36. IPC synthase (PI (1-18:1, 2-18:1) ceramide-1 (C26)), EC 2.-.-.-
   28.9454 prot_P36107 [cytoplasm] + 16.3221 prot_Q06346 [cytoplasm] + ceramide-1 (C26) [Golgi] + 1-phosphatidyl-1D-myo-inositol (1-18:1, 2-18:1) [Golgi membrane] -> inositol-P-ceramide A (C26) [Golgi] + diglyceride (1-18:1, 2-18:1) [Golgi membrane]
   Genes: KEI1 [YDR367W] and AUR1 [YKL004W]
   Evidence: PMID 18296751, 9092515

37. IPC synthase (PI (1-16:0, 2-16:1) ceramide-2' (C24)), EC 2.-.-.-
   30.7988 prot_P36107 [cytoplasm] + 17.3672 prot_Q06346 [cytoplasm] + ceramide-2' (C24) [Golgi] + 1-phosphatidyl-1D-myo-inositol (1-16:0, 2-16:1) [Golgi membrane] -> inositol-P-ceramide B' (C24) [Golgi] + diglyceride (1-16:0, 2-16:1) [Golgi membrane]
   Genes: KEI1 [YDR367W] and AUR1 [YKL004W]
   Evidence: PMID 18296751, 9092515

38. MIPC synthase, EC 2.-.-.-, 2.4.-.-
   0.452843 prot_P35206 [cytoplasm] + 0.44228 prot_P38287 [cytoplasm] + GDP-alpha-D-mannose [Golgi] + inositol-P-ceramide B' (C24) [Golgi] -> GDP [Golgi] + H+ [Golgi] + mannosylinositol phosphorylceramide B' (C24) [Golgi]
   Genes: CSG2 [YBR036C] and CSH1 [YBR161W]
   Evidence: PMID 12954640, 18296751
   Note: model.S(604,599) curated (PR #222)

39. inositolphosphotransferase (PI (1-16:0, 2-16:1) MIPC-B' (C24)), EC 2.-.-.-
   3.04889 prot_P38954 [cytoplasm] + mannosylinositol phosphorylceramide B' (C24) [Golgi] + 1-phosphatidyl-1D-myo-inositol (1-16:0, 2-16:1) [Golgi membrane] -> inositol phosphomannosylinositol phosphoceramide B' (C24) [Golgi] + diglyceride (1-16:0, 2-16:1) [Golgi membrane]
   Genes: IPT1 [YDR072C]
   Evidence: PMID 18296751, 9368028

40. inositolphosphotransferase (PI (1-16:1, 2-16:1) MIPC-B' (C24)), EC 2.-.-.-
   3.04889 prot_P38954 [cytoplasm] + mannosylinositol phosphorylceramide B' (C24) [Golgi] + 1-phosphatidyl-1D-myo-inositol (1-16:1, 2-16:1) [Golgi membrane] -> inositol phosphomannosylinositol phosphoceramide B' (C24) [Golgi] + diglyceride (1-16:1, 2-16:1) [Golgi membrane]
   Genes: IPT1 [YDR072C]
   Evidence: PMID 18296751, 9368028

41. inositolphosphotransferase (PI (1-18:0, 2-16:1) MIPC-B' (C24)), EC 2.-.-.-
   3.04889 prot_P38954 [cytoplasm] + mannosylinositol phosphorylceramide B' (C24) [Golgi] + 1-phosphatidyl-1D-myo-inositol (1-18:0, 2-16:1) [Golgi membrane] -> inositol phosphomannosylinositol phosphoceramide B' (C24) [Golgi] + diglyceride (1-18:0, 2-16:1) [Golgi membrane]
   Genes: IPT1 [YDR072C]
   Evidence: PMID 18296751, 9368028

42. inositolphosphotransferase (PI (1-18:1, 2-16:1) MIPC-B' (C24)), EC 2.-.-.-
   3.04889 prot_P38954 [cytoplasm] + mannosylinositol phosphorylceramide B' (C24) [Golgi] + 1-phosphatidyl-1D-myo-inositol (1-18:1, 2-16:1) [Golgi membrane] -> inositol phosphomannosylinositol phosphoceramide B' (C24) [Golgi] + diglyceride (1-18:1, 2-16:1) [Golgi membrane]
   Genes: IPT1 [YDR072C]
   Evidence: PMID 18296751, 9368028

43. inositolphosphotransferase (PI (1-16:0, 2-18:1) MIPC-B' (C24)), EC 2.-.-.-
   3.04889 prot_P38954 [cytoplasm] + mannosylinositol phosphorylceramide B' (C24) [Golgi] + 1-phosphatidyl-1D-myo-inositol (1-16:0, 2-18:1) [Golgi membrane] -> inositol phosphomannosylinositol phosphoceramide B' (C24) [Golgi] + diglyceride (1-16:0, 2-18:1) [Golgi membrane]
   Genes: IPT1 [YDR072C]
   Evidence: PMID 18296751, 9368028

44. inositolphosphotransferase (PI (1-16:1, 2-18:1) MIPC-B' (C24)), EC 2.-.-.-
   3.04889 prot_P38954 [cytoplasm] + mannosylinositol phosphorylceramide B' (C24) [Golgi] + 1-phosphatidyl-1D-myo-inositol (1-16:1, 2-18:1) [Golgi membrane] -> inositol phosphomannosylinositol phosphoceramide B' (C24) [Golgi] + diglyceride (1-16:1, 2-18:1) [Golgi membrane]
   Genes: IPT1 [YDR072C]
   Evidence: PMID 18296751, 9368028

45. inositolphosphotransferase (PI (1-18:0, 2-18:1) MIPC-B' (C24)), EC 2.-.-.-
   3.04889 prot_P38954 [cytoplasm] + mannosylinositol phosphorylceramide B' (C24) [Golgi] + 1-phosphatidyl-1D-myo-inositol (1-18:0, 2-18:1) [Golgi membrane] -> inositol phosphomannosylinositol phosphoceramide B' (C24) [Golgi] + diglyceride (1-18:0, 2-18:1) [Golgi membrane]
   Genes: IPT1 [YDR072C]
   Evidence: PMID 18296751, 9368028

46. inositolphosphotransferase (PI (1-18:1, 2-18:1) MIPC-B' (C24)), EC 2.-.-.-
   3.04889 prot_P38954 [cytoplasm] + mannosylinositol phosphorylceramide B' (C24) [Golgi] + 1-phosphatidyl-1D-myo-inositol (1-18:1, 2-18:1) [Golgi membrane] -> inositol phosphomannosylinositol phosphoceramide B' (C24) [Golgi] + diglyceride (1-18:1, 2-18:1) [Golgi membrane]
   Genes: IPT1 [YDR072C]
   Evidence: PMID 18296751, 9368028

47. MIPC synthase, EC 2.-.-.-, 2.4.-.-
   0.446525 prot_P33300 [cytoplasm] + 0.452843 prot_P35206 [cytoplasm] + GDP-alpha-D-mannose [Golgi] + inositol-P-ceramide B' (C24) [Golgi] -> GDP [Golgi] + H+ [Golgi] + mannosylinositol phosphorylceramide B' (C24) [Golgi]
   Genes: CSG2 [YBR036C] and SUR1 [YPL057C]
   Evidence: PMID 12954640, 18296751
   Note: model.S(604,599) curated (PR #222)

48. IPC synthase (PI (1-16:1, 2-16:1) ceramide-2' (C24)), EC 2.-.-.-
   30.7988 prot_P36107 [cytoplasm] + 17.3672 prot_Q06346 [cytoplasm] + ceramide-2' (C24) [Golgi] + 1-phosphatidyl-1D-myo-inositol (1-16:1, 2-16:1) [Golgi membrane] -> inositol-P-ceramide B' (C24) [Golgi] + diglyceride (1-16:1, 2-16:1) [Golgi membrane]
   Genes: KEI1 [YDR367W] and AUR1 [YKL004W]
   Evidence: PMID 18296751, 9092515

49. IPC synthase (PI (1-18:0, 2-16:1) ceramide-2' (C24)), EC 2.-.-.-
   30.7988 prot_P36107 [cytoplasm] + 17.3672 prot_Q06346 [cytoplasm] + ceramide-2' (C24) [Golgi] + 1-phosphatidyl-1D-myo-inositol (1-18:0, 2-16:1) [Golgi membrane] -> inositol-P-ceramide B' (C24) [Golgi] + diglyceride (1-18:0, 2-16:1) [Golgi membrane]
   Genes: KEI1 [YDR367W] and AUR1 [YKL004W]
   Evidence: PMID 18296751, 9092515

50. IPC synthase (PI (1-18:1, 2-16:1) ceramide-2' (C24)), EC 2.-.-.-
   30.7988 prot_P36107 [cytoplasm] + 17.3672 prot_Q06346 [cytoplasm] + ceramide-2' (C24) [Golgi] + 1-phosphatidyl-1D-myo-inositol (1-18:1, 2-16:1) [Golgi membrane] -> inositol-P-ceramide B' (C24) [Golgi] + diglyceride (1-18:1, 2-16:1) [Golgi membrane]
   Genes: KEI1 [YDR367W] and AUR1 [YKL004W]
   Evidence: PMID 18296751, 9092515

51. IPC synthase (PI (1-16:0, 2-18:1) ceramide-2' (C24)), EC 2.-.-.-
   30.7988 prot_P36107 [cytoplasm] + 17.3672 prot_Q06346 [cytoplasm] + ceramide-2' (C24) [Golgi] + 1-phosphatidyl-1D-myo-inositol (1-16:0, 2-18:1) [Golgi membrane] -> inositol-P-ceramide B' (C24) [Golgi] + diglyceride (1-16:0, 2-18:1) [Golgi membrane]
   Genes: KEI1 [YDR367W] and AUR1 [YKL004W]
   Evidence: PMID 18296751, 9092515

52. IPC synthase (PI (1-16:1, 2-18:1) ceramide-2' (C24)), EC 2.-.-.-
   30.7988 prot_P36107 [cytoplasm] + 17.3672 prot_Q06346 [cytoplasm] + ceramide-2' (C24) [Golgi] + 1-phosphatidyl-1D-myo-inositol (1-16:1, 2-18:1) [Golgi membrane] -> inositol-P-ceramide B' (C24) [Golgi] + diglyceride (1-16:1, 2-18:1) [Golgi membrane]
   Genes: KEI1 [YDR367W] and AUR1 [YKL004W]
   Evidence: PMID 18296751, 9092515

53. IPC synthase (PI (1-18:0, 2-18:1) ceramide-2' (C24)), EC 2.-.-.-
   30.7988 prot_P36107 [cytoplasm] + 17.3672 prot_Q06346 [cytoplasm] + ceramide-2' (C24) [Golgi] + 1-phosphatidyl-1D-myo-inositol (1-18:0, 2-18:1) [Golgi membrane] -> inositol-P-ceramide B' (C24) [Golgi] + diglyceride (1-18:0, 2-18:1) [Golgi membrane]
   Genes: KEI1 [YDR367W] and AUR1 [YKL004W]
   Evidence: PMID 18296751, 9092515

54. IPC synthase (PI (1-18:1, 2-18:1) ceramide-2' (C24)), EC 2.-.-.-
   30.7988 prot_P36107 [cytoplasm] + 17.3672 prot_Q06346 [cytoplasm] + ceramide-2' (C24) [Golgi] + 1-phosphatidyl-1D-myo-inositol (1-18:1, 2-18:1) [Golgi membrane] -> inositol-P-ceramide B' (C24) [Golgi] + diglyceride (1-18:1, 2-18:1) [Golgi membrane]
   Genes: KEI1 [YDR367W] and AUR1 [YKL004W]
   Evidence: PMID 18296751, 9092515

55. IPC synthase (PI (1-16:0, 2-16:1) ceramide-2' (C26)), EC 2.-.-.-
   0.0541104 prot_P36107 [cytoplasm] + 0.0305125 prot_Q06346 [cytoplasm] + ceramide-2' (C26) [Golgi] + 1-phosphatidyl-1D-myo-inositol (1-16:0, 2-16:1) [Golgi membrane] -> inositol-P-ceramide B' (C26) [Golgi] + diglyceride (1-16:0, 2-16:1) [Golgi membrane]
   Genes: KEI1 [YDR367W] and AUR1 [YKL004W]
   Evidence: PMID 18296751, 9092515

56. MIPC synthase, EC 2.-.-.-, 2.4.-.-
   0.452843 prot_P35206 [cytoplasm] + 0.44228 prot_P38287 [cytoplasm] + GDP-alpha-D-mannose [Golgi] + inositol-P-ceramide B' (C26) [Golgi] -> GDP [Golgi] + H+ [Golgi] + mannosylinositol phosphorylceramide B' (C26) [Golgi]
   Genes: CSG2 [YBR036C] and CSH1 [YBR161W]
   Evidence: PMID 12954640, 18296751
   Note: model.S(604,600) curated (PR #222)

57. inositolphosphotransferase (PI (1-16:0, 2-16:1) MIPC-B' (C26)), EC 2.-.-.-
   3.08353 prot_P38954 [cytoplasm] + mannosylinositol phosphorylceramide B' (C26) [Golgi] + 1-phosphatidyl-1D-myo-inositol (1-16:0, 2-16:1) [Golgi membrane] -> inositol phosphomannosylinositol phosphoceramide B' (C26) [Golgi] + diglyceride (1-16:0, 2-16:1) [Golgi membrane]
   Genes: IPT1 [YDR072C]
   Evidence: PMID 18296751, 9368028

58. inositolphosphotransferase (PI (1-16:1, 2-16:1) MIPC-B' (C26)), EC 2.-.-.-
   3.08353 prot_P38954 [cytoplasm] + mannosylinositol phosphorylceramide B' (C26) [Golgi] + 1-phosphatidyl-1D-myo-inositol (1-16:1, 2-16:1) [Golgi membrane] -> inositol phosphomannosylinositol phosphoceramide B' (C26) [Golgi] + diglyceride (1-16:1, 2-16:1) [Golgi membrane]
   Genes: IPT1 [YDR072C]
   Evidence: PMID 18296751, 9368028

59. inositolphosphotransferase (PI (1-18:0, 2-16:1) MIPC-B' (C26)), EC 2.-.-.-
   3.08353 prot_P38954 [cytoplasm] + mannosylinositol phosphorylceramide B' (C26) [Golgi] + 1-phosphatidyl-1D-myo-inositol (1-18:0, 2-16:1) [Golgi membrane] -> inositol phosphomannosylinositol phosphoceramide B' (C26) [Golgi] + diglyceride (1-18:0, 2-16:1) [Golgi membrane]
   Genes: IPT1 [YDR072C]
   Evidence: PMID 18296751, 9368028

60. inositolphosphotransferase (PI (1-18:1, 2-16:1) MIPC-B' (C26)), EC 2.-.-.-
   3.08353 prot_P38954 [cytoplasm] + mannosylinositol phosphorylceramide B' (C26) [Golgi] + 1-phosphatidyl-1D-myo-inositol (1-18:1, 2-16:1) [Golgi membrane] -> inositol phosphomannosylinositol phosphoceramide B' (C26) [Golgi] + diglyceride (1-18:1, 2-16:1) [Golgi membrane]
   Genes: IPT1 [YDR072C]
   Evidence: PMID 18296751, 9368028

61. inositolphosphotransferase (PI (1-16:0, 2-18:1) MIPC-B' (C26)), EC 2.-.-.-
   3.08353 prot_P38954 [cytoplasm] + mannosylinositol phosphorylceramide B' (C26) [Golgi] + 1-phosphatidyl-1D-myo-inositol (1-16:0, 2-18:1) [Golgi membrane] -> inositol phosphomannosylinositol phosphoceramide B' (C26) [Golgi] + diglyceride (1-16:0, 2-18:1) [Golgi membrane]
   Genes: IPT1 [YDR072C]
   Evidence: PMID 18296751, 9368028

62. inositolphosphotransferase (PI (1-16:1, 2-18:1) MIPC-B' (C26)), EC 2.-.-.-
   3.08353 prot_P38954 [cytoplasm] + mannosylinositol phosphorylceramide B' (C26) [Golgi] + 1-phosphatidyl-1D-myo-inositol (1-16:1, 2-18:1) [Golgi membrane] -> inositol phosphomannosylinositol phosphoceramide B' (C26) [Golgi] + diglyceride (1-16:1, 2-18:1) [Golgi membrane]
   Genes: IPT1 [YDR072C]
   Evidence: PMID 18296751, 9368028

63. inositolphosphotransferase (PI (1-18:0, 2-18:1) MIPC-B' (C26)), EC 2.-.-.-
   3.08353 prot_P38954 [cytoplasm] + mannosylinositol phosphorylceramide B' (C26) [Golgi] + 1-phosphatidyl-1D-myo-inositol (1-18:0, 2-18:1) [Golgi membrane] -> inositol phosphomannosylinositol phosphoceramide B' (C26) [Golgi] + diglyceride (1-18:0, 2-18:1) [Golgi membrane]
   Genes: IPT1 [YDR072C]
   Evidence: PMID 18296751, 9368028

64. inositolphosphotransferase (PI (1-18:1, 2-18:1) MIPC-B' (C26)), EC 2.-.-.-
   3.08353 prot_P38954 [cytoplasm] + mannosylinositol phosphorylceramide B' (C26) [Golgi] + 1-phosphatidyl-1D-myo-inositol (1-18:1, 2-18:1) [Golgi membrane] -> inositol phosphomannosylinositol phosphoceramide B' (C26) [Golgi] + diglyceride (1-18:1, 2-18:1) [Golgi membrane]
   Genes: IPT1 [YDR072C]
   Evidence: PMID 18296751, 9368028

65. MIPC synthase, EC 2.-.-.-, 2.4.-.-
   0.446525 prot_P33300 [cytoplasm] + 0.452843 prot_P35206 [cytoplasm] + GDP-alpha-D-mannose [Golgi] + inositol-P-ceramide B' (C26) [Golgi] -> GDP [Golgi] + H+ [Golgi] + mannosylinositol phosphorylceramide B' (C26) [Golgi]
   Genes: CSG2 [YBR036C] and SUR1 [YPL057C]
   Evidence: PMID 12954640, 18296751
   Note: model.S(604,600) curated (PR #222)

66. IPC synthase (PI (1-16:1, 2-16:1) ceramide-2' (C26)), EC 2.-.-.-
   0.0541104 prot_P36107 [cytoplasm] + 0.0305125 prot_Q06346 [cytoplasm] + ceramide-2' (C26) [Golgi] + 1-phosphatidyl-1D-myo-inositol (1-16:1, 2-16:1) [Golgi membrane] -> inositol-P-ceramide B' (C26) [Golgi] + diglyceride (1-16:1, 2-16:1) [Golgi membrane]
   Genes: KEI1 [YDR367W] and AUR1 [YKL004W]
   Evidence: PMID 18296751, 9092515

67. IPC synthase (PI (1-18:0, 2-16:1) ceramide-2' (C26)), EC 2.-.-.-
   0.0541104 prot_P36107 [cytoplasm] + 0.0305125 prot_Q06346 [cytoplasm] + ceramide-2' (C26) [Golgi] + 1-phosphatidyl-1D-myo-inositol (1-18:0, 2-16:1) [Golgi membrane] -> inositol-P-ceramide B' (C26) [Golgi] + diglyceride (1-18:0, 2-16:1) [Golgi membrane]
   Genes: KEI1 [YDR367W] and AUR1 [YKL004W]
   Evidence: PMID 18296751, 9092515

68. IPC synthase (PI (1-18:1, 2-16:1) ceramide-2' (C26)), EC 2.-.-.-
   0.0541104 prot_P36107 [cytoplasm] + 0.0305125 prot_Q06346 [cytoplasm] + ceramide-2' (C26) [Golgi] + 1-phosphatidyl-1D-myo-inositol (1-18:1, 2-16:1) [Golgi membrane] -> inositol-P-ceramide B' (C26) [Golgi] + diglyceride (1-18:1, 2-16:1) [Golgi membrane]
   Genes: KEI1 [YDR367W] and AUR1 [YKL004W]
   Evidence: PMID 18296751, 9092515

69. IPC synthase (PI (1-16:0, 2-18:1) ceramide-2' (C26)), EC 2.-.-.-
   0.0541104 prot_P36107 [cytoplasm] + 0.0305125 prot_Q06346 [cytoplasm] + ceramide-2' (C26) [Golgi] + 1-phosphatidyl-1D-myo-inositol (1-16:0, 2-18:1) [Golgi membrane] -> inositol-P-ceramide B' (C26) [Golgi] + diglyceride (1-16:0, 2-18:1) [Golgi membrane]
   Genes: KEI1 [YDR367W] and AUR1 [YKL004W]
   Evidence: PMID 18296751, 9092515

70. IPC synthase (PI (1-16:1, 2-18:1) ceramide-2' (C26)), EC 2.-.-.-
   0.0541104 prot_P36107 [cytoplasm] + 0.0305125 prot_Q06346 [cytoplasm] + ceramide-2' (C26) [Golgi] + 1-phosphatidyl-1D-myo-inositol (1-16:1, 2-18:1) [Golgi membrane] -> inositol-P-ceramide B' (C26) [Golgi] + diglyceride (1-16:1, 2-18:1) [Golgi membrane]
   Genes: KEI1 [YDR367W] and AUR1 [YKL004W]
   Evidence: PMID 18296751, 9092515

71. IPC synthase (PI (1-18:0, 2-18:1) ceramide-2' (C26)), EC 2.-.-.-
   0.0541104 prot_P36107 [cytoplasm] + 0.0305125 prot_Q06346 [cytoplasm] + ceramide-2' (C26) [Golgi] + 1-phosphatidyl-1D-myo-inositol (1-18:0, 2-18:1) [Golgi membrane] -> inositol-P-ceramide B' (C26) [Golgi] + diglyceride (1-18:0, 2-18:1) [Golgi membrane]
   Genes: KEI1 [YDR367W] and AUR1 [YKL004W]
   Evidence: PMID 18296751, 9092515

72. IPC synthase (PI (1-18:1, 2-18:1) ceramide-2' (C26)), EC 2.-.-.-
   0.0541104 prot_P36107 [cytoplasm] + 0.0305125 prot_Q06346 [cytoplasm] + ceramide-2' (C26) [Golgi] + 1-phosphatidyl-1D-myo-inositol (1-18:1, 2-18:1) [Golgi membrane] -> inositol-P-ceramide B' (C26) [Golgi] + diglyceride (1-18:1, 2-18:1) [Golgi membrane]
   Genes: KEI1 [YDR367W] and AUR1 [YKL004W]
   Evidence: PMID 18296751, 9092515

73. IPC synthase (PI (1-16:0, 2-16:1) ceramide-2 (C24)), EC 2.-.-.-
   26.9564 prot_P36107 [cytoplasm] + 15.2005 prot_Q06346 [cytoplasm] + ceramide-2 (C24) [Golgi] + 1-phosphatidyl-1D-myo-inositol (1-16:0, 2-16:1) [Golgi membrane] -> inositol-P-ceramide B (C24) [Golgi] + diglyceride (1-16:0, 2-16:1) [Golgi membrane]
   Genes: KEI1 [YDR367W] and AUR1 [YKL004W]
   Evidence: PMID 18296751, 9092515

74. MIPC synthase, EC 2.-.-.-, 2.4.-.-
   0.452843 prot_P35206 [cytoplasm] + 0.44228 prot_P38287 [cytoplasm] + GDP-alpha-D-mannose [Golgi] + inositol-P-ceramide B (C24) [Golgi] -> GDP [Golgi] + H+ [Golgi] + mannosylinositol phosphorylceramide B (C24) [Golgi]
   Genes: CSG2 [YBR036C] and CSH1 [YBR161W]
   Evidence: PMID 12954640, 18296751
   Note: model.S(604,601) curated (PR #222)

75. inositolphosphotransferase (PI (1-16:0, 2-16:1) MIPC-B (C24)), EC 2.-.-.-
   3.14373 prot_P38954 [cytoplasm] + mannosylinositol phosphorylceramide B (C24) [Golgi] + 1-phosphatidyl-1D-myo-inositol (1-16:0, 2-16:1) [Golgi membrane] -> inositol phosphomannosylinositol phosphoceramide B (C24) [Golgi] + diglyceride (1-16:0, 2-16:1) [Golgi membrane]
   Genes: IPT1 [YDR072C]
   Evidence: PMID 18296751, 9368028

76. inositolphosphotransferase (PI (1-16:1, 2-16:1) MIPC-B (C24)), EC 2.-.-.-
   3.14373 prot_P38954 [cytoplasm] + mannosylinositol phosphorylceramide B (C24) [Golgi] + 1-phosphatidyl-1D-myo-inositol (1-16:1, 2-16:1) [Golgi membrane] -> inositol phosphomannosylinositol phosphoceramide B (C24) [Golgi] + diglyceride (1-16:1, 2-16:1) [Golgi membrane]
   Genes: IPT1 [YDR072C]
   Evidence: PMID 18296751, 9368028

77. inositolphosphotransferase (PI (1-18:0, 2-16:1) MIPC-B (C24)), EC 2.-.-.-
   3.14373 prot_P38954 [cytoplasm] + mannosylinositol phosphorylceramide B (C24) [Golgi] + 1-phosphatidyl-1D-myo-inositol (1-18:0, 2-16:1) [Golgi membrane] -> inositol phosphomannosylinositol phosphoceramide B (C24) [Golgi] + diglyceride (1-18:0, 2-16:1) [Golgi membrane]
   Genes: IPT1 [YDR072C]
   Evidence: PMID 18296751, 9368028

78. inositolphosphotransferase (PI (1-18:1, 2-16:1) MIPC-B (C24)), EC 2.-.-.-
   3.14373 prot_P38954 [cytoplasm] + mannosylinositol phosphorylceramide B (C24) [Golgi] + 1-phosphatidyl-1D-myo-inositol (1-18:1, 2-16:1) [Golgi membrane] -> inositol phosphomannosylinositol phosphoceramide B (C24) [Golgi] + diglyceride (1-18:1, 2-16:1) [Golgi membrane]
   Genes: IPT1 [YDR072C]
   Evidence: PMID 18296751, 9368028

79. inositolphosphotransferase (PI (1-16:0, 2-18:1) MIPC-B (C24)), EC 2.-.-.-
   3.14373 prot_P38954 [cytoplasm] + mannosylinositol phosphorylceramide B (C24) [Golgi] + 1-phosphatidyl-1D-myo-inositol (1-16:0, 2-18:1) [Golgi membrane] -> inositol phosphomannosylinositol phosphoceramide B (C24) [Golgi] + diglyceride (1-16:0, 2-18:1) [Golgi membrane]
   Genes: IPT1 [YDR072C]
   Evidence: PMID 18296751, 9368028

80. inositolphosphotransferase (PI (1-16:1, 2-18:1) MIPC-B (C24)), EC 2.-.-.-
   3.14373 prot_P38954 [cytoplasm] + mannosylinositol phosphorylceramide B (C24) [Golgi] + 1-phosphatidyl-1D-myo-inositol (1-16:1, 2-18:1) [Golgi membrane] -> inositol phosphomannosylinositol phosphoceramide B (C24) [Golgi] + diglyceride (1-16:1, 2-18:1) [Golgi membrane]
   Genes: IPT1 [YDR072C]
   Evidence: PMID 18296751, 9368028

81. inositolphosphotransferase (PI (1-18:0, 2-18:1) MIPC-B (C24)), EC 2.-.-.-
   3.14373 prot_P38954 [cytoplasm] + mannosylinositol phosphorylceramide B (C24) [Golgi] + 1-phosphatidyl-1D-myo-inositol (1-18:0, 2-18:1) [Golgi membrane] -> inositol phosphomannosylinositol phosphoceramide B (C24) [Golgi] + diglyceride (1-18:0, 2-18:1) [Golgi membrane]
   Genes: IPT1 [YDR072C]
   Evidence: PMID 18296751, 9368028

82. inositolphosphotransferase (PI (1-18:1, 2-18:1) MIPC-B (C24)), EC 2.-.-.-
   3.14373 prot_P38954 [cytoplasm] + mannosylinositol phosphorylceramide B (C24) [Golgi] + 1-phosphatidyl-1D-myo-inositol (1-18:1, 2-18:1) [Golgi membrane] -> inositol phosphomannosylinositol phosphoceramide B (C24) [Golgi] + diglyceride (1-18:1, 2-18:1) [Golgi membrane]
   Genes: IPT1 [YDR072C]
   Evidence: PMID 18296751, 9368028

83. MIPC synthase, EC 2.-.-.-, 2.4.-.-
   0.446525 prot_P33300 [cytoplasm] + 0.452843 prot_P35206 [cytoplasm] + GDP-alpha-D-mannose [Golgi] + inositol-P-ceramide B (C24) [Golgi] -> GDP [Golgi] + H+ [Golgi] + mannosylinositol phosphorylceramide B (C24) [Golgi]
   Genes: CSG2 [YBR036C] and SUR1 [YPL057C]
   Evidence: PMID 12954640, 18296751
   Note: model.S(604,601) curated (PR #222)

84. IPC synthase (PI (1-16:1, 2-16:1) ceramide-2 (C24)), EC 2.-.-.-
   26.9564 prot_P36107 [cytoplasm] + 15.2005 prot_Q06346 [cytoplasm] + ceramide-2 (C24) [Golgi] + 1-phosphatidyl-1D-myo-inositol (1-16:1, 2-16:1) [Golgi membrane] -> inositol-P-ceramide B (C24) [Golgi] + diglyceride (1-16:1, 2-16:1) [Golgi membrane]
   Genes: KEI1 [YDR367W] and AUR1 [YKL004W]
   Evidence: PMID 18296751, 9092515

85. IPC synthase (PI (1-18:0, 2-16:1) ceramide-2 (C24)), EC 2.-.-.-
   26.9564 prot_P36107 [cytoplasm] + 15.2005 prot_Q06346 [cytoplasm] + ceramide-2 (C24) [Golgi] + 1-phosphatidyl-1D-myo-inositol (1-18:0, 2-16:1) [Golgi membrane] -> inositol-P-ceramide B (C24) [Golgi] + diglyceride (1-18:0, 2-16:1) [Golgi membrane]
   Genes: KEI1 [YDR367W] and AUR1 [YKL004W]
   Evidence: PMID 18296751, 9092515

86. IPC synthase (PI (1-18:1, 2-16:1) ceramide-2 (C24)), EC 2.-.-.-
   26.9564 prot_P36107 [cytoplasm] + 15.2005 prot_Q06346 [cytoplasm] + ceramide-2 (C24) [Golgi] + 1-phosphatidyl-1D-myo-inositol (1-18:1, 2-16:1) [Golgi membrane] -> inositol-P-ceramide B (C24) [Golgi] + diglyceride (1-18:1, 2-16:1) [Golgi membrane]
   Genes: KEI1 [YDR367W] and AUR1 [YKL004W]
   Evidence: PMID 18296751, 9092515

87. IPC synthase (PI (1-16:0, 2-18:1) ceramide-2 (C24)), EC 2.-.-.-
   26.9564 prot_P36107 [cytoplasm] + 15.2005 prot_Q06346 [cytoplasm] + ceramide-2 (C24) [Golgi] + 1-phosphatidyl-1D-myo-inositol (1-16:0, 2-18:1) [Golgi membrane] -> inositol-P-ceramide B (C24) [Golgi] + diglyceride (1-16:0, 2-18:1) [Golgi membrane]
   Genes: KEI1 [YDR367W] and AUR1 [YKL004W]
   Evidence: PMID 18296751, 9092515

88. IPC synthase (PI (1-16:1, 2-18:1) ceramide-2 (C24)), EC 2.-.-.-
   26.9564 prot_P36107 [cytoplasm] + 15.2005 prot_Q06346 [cytoplasm] + ceramide-2 (C24) [Golgi] + 1-phosphatidyl-1D-myo-inositol (1-16:1, 2-18:1) [Golgi membrane] -> inositol-P-ceramide B (C24) [Golgi] + diglyceride (1-16:1, 2-18:1) [Golgi membrane]
   Genes: KEI1 [YDR367W] and AUR1 [YKL004W]
   Evidence: PMID 18296751, 9092515

89. IPC synthase (PI (1-18:0, 2-18:1) ceramide-2 (C24)), EC 2.-.-.-
   26.9564 prot_P36107 [cytoplasm] + 15.2005 prot_Q06346 [cytoplasm] + ceramide-2 (C24) [Golgi] + 1-phosphatidyl-1D-myo-inositol (1-18:0, 2-18:1) [Golgi membrane] -> inositol-P-ceramide B (C24) [Golgi] + diglyceride (1-18:0, 2-18:1) [Golgi membrane]
   Genes: KEI1 [YDR367W] and AUR1 [YKL004W]
   Evidence: PMID 18296751, 9092515

90. IPC synthase (PI (1-18:1, 2-18:1) ceramide-2 (C24)), EC 2.-.-.-
   26.9564 prot_P36107 [cytoplasm] + 15.2005 prot_Q06346 [cytoplasm] + ceramide-2 (C24) [Golgi] + 1-phosphatidyl-1D-myo-inositol (1-18:1, 2-18:1) [Golgi membrane] -> inositol-P-ceramide B (C24) [Golgi] + diglyceride (1-18:1, 2-18:1) [Golgi membrane]
   Genes: KEI1 [YDR367W] and AUR1 [YKL004W]
   Evidence: PMID 18296751, 9092515